ec042 (PaulineGHG/aucomana): D-sorbitol degradation I
Organism: an organism or community that the file does not name
3 reactions and 4 genes.

1. D-sorbitol 2-dehydrogenase
   D-sorbitol + NAD+ ⇌ keto-D-fructose + NADH + H+  (cytosol)
   Genes: (EC042_2749) or (EC042_1940) or (EC042_1942)

2. RXN-14515
   keto-D-fructose → β-D-fructofuranose  (cytosol)

3. ATP:D-fructose 6-phosphotransferase
   β-D-fructofuranose + ATP → H+ + β-D-fructofuranose 6-phosphate + ADP  (cytosol)
   Genes: EC042_0427